One subsystem of AGORA2 Bacteroides ovatus SD CMC 3f, a genome-scale metabolic model of Bacteroides ovatus SD CMC 3f, version 2.01: 8 reactions and 8 genes.

- 5-amino-1-(5-phospho-D-ribosyl)imidazole-4-carboxylate + proton → 5-amino-1-(5-phospho-D-ribosyl)imidazole + Carbon dioxide in the cytosol. 5aizc decarboxylase (EC 4.1.1.21), encoded by 702443.3.peg.4835.
- Water + IMP → Inosine + hydrogenphosphate in the cytosol. 5-Nucleotidase (IMP) (EC 3.1.3.5, 3.1.3.99), encoded by (702443.3.peg.4856 and 702443.3.peg.4857) or 702443.3.peg.961.
- Inosine + hydrogenphosphate ⇌ Hypoxanthine + alpha-D-Ribose 1-phosphate in the cytosol. Purine-Nucleoside Phosphorylase (Inosine) (EC 2.4.2.1, 2.4.2.15), encoded by 702443.3.peg.2266 or 702443.3.peg.3209.
- Deoxyinosine + hydrogenphosphate ⇌ 2-Deoxy-D-ribose 1-phosphate + Hypoxanthine in the cytosol. Purine-Nucleoside Phosphorylase (Deoxyinosine) (EC 2.4.2.1, 2.4.2.4), encoded by 702443.3.peg.2266 or 702443.3.peg.3209.
- 2-deoxyadenosine + hydrogenphosphate ⇌ 2-Deoxy-D-ribose 1-phosphate + Adenine in the cytosol. Purine-Nucleoside Phosphorylase (Deoxyadenosine) (EC 2.4.2.1), encoded by 702443.3.peg.2266 or 702443.3.peg.3209.
- Deoxyguanosine + hydrogenphosphate ⇌ 2-Deoxy-D-ribose 1-phosphate + Guanine in the cytosol. Purine-Nucleoside Phosphorylase (Deoxyguanosine) (EC 2.4.2.1, 2.4.2.4), encoded by 702443.3.peg.2266 or 702443.3.peg.3209.
- Guanosine + hydrogenphosphate ⇌ Guanine + alpha-D-Ribose 1-phosphate in the cytosol. Purine-Nucleoside Phosphorylase (Guanosine) (EC 2.4.2.1, 2.4.2.15), encoded by 702443.3.peg.2266 or 702443.3.peg.3209.
- 5-Phospho-alpha-D-ribose 1-diphosphate + Xanthine → Diphosphate + Xanthosine 5-phosphate in the cytosol. xanthine phosphoribosyltransferase (EC 2.4.2.22, 2.4.2.8), encoded by 702443.3.peg.4232 or 702443.3.peg.710.

Subsystem: Purine catabolism